One subsystem of Generic genome-scale metabolic model of Homo sapiens (vttresearch/Comp2GPR), a genome-scale metabolic model of Homo sapiens: 47 reactions and 15 genes.
The model file names no subsystems; reactions are grouped by the subsystem or pathway that their identifiers have in BiGG, VMH, KEGG or MetaCyc, so a group may be only a fragment of its pathway.

1. UDP-GlcNac:Betagal Beta-1, 3-N-Acetylglucosaminyltransferase 3, Golgi Apparatus, EC 2.4.1.-
   G00077 + UDP-galactose -> H+ + UDP + I-Antigen  (Golgi apparatus)
   Genes: B3GNT3
   Evidence: PMID 10072769

2. Galactoside 2-Alpha-L-Fucosyltransferase 1, EC 2.4.1.69
   2 GDP-L-fucose + I-Antigen -> fucfucgalacglcgalacglcgal14acglcgalgluside heparan sulfate + 2 GDP + 2 H+  (Golgi apparatus)
   Genes: FUT1
   Evidence: PMID 2118655

3. ABO, alpha 1-3-N-acetylgalactosaminyltransferase and alpha 1-3-galactosyltransferase, EC 2.4.1.40
   fucfucgalacglcgalacglcgal14acglcgalgluside heparan sulfate + 2 UDP-galactose -> galgalfucfucgalacglcgalacglcgal14acglcgalgluside heparan sulfate + 2 H+ + 2 UDP  (Golgi apparatus)
   Genes: ABO

4. type 1 galactoside alpha-(1,2)-fucosyltransferase (galactosylgloboside), EC 2.4.1.69
   galactosylgloboside + GDP-L-fucose -> fucosyl-galactosylgloboside + GDP + H+  (Golgi apparatus)
   Genes: FUT1 or FUT2

5. UDP-GlcNAc:betaGal beta-1,3-N-acetylglucosaminyltransferase (LacCer pool), EC 2.4.1.206
   LacCer pool + UDP-N-acetylglucosamine -> H+ + lc3Cer + UDP  (Golgi apparatus)
   Genes: B3GNT5

6. beta-1,3-galactosyltransferase (lc3Cer), EC 2.4.1.-
   lc3Cer + UDP-galactose -> H+ + lc4Cer + UDP  (Golgi apparatus)
   Genes: B3GALT5

7. type 1 galactoside alpha-(1,2)-fucosyltransferase (GDP-L-fucose), EC 2.4.1.69
   GDP-L-fucose + lc4Cer -> GDP + H+ + type I H glycolipid  (Golgi apparatus)
   Genes: FUT1 or FUT2

8. fucosyltransferase 3 (Lewis blood group) (GDP-L-fucose), EC 2.4.1.65
   GDP-L-fucose + type I H glycolipid -> GDP + H+ + Leb Glycolipid  (Golgi apparatus)
   Genes: FUT3
   Evidence: PMID 12424536, 12493760, 1977660

9. type I H glycolipid to G00042 conversion
   type I H glycolipid + UDP-N-acetyl-D-galactosamine -> H+ + type I A glycolipid + UDP  (Golgi apparatus)
   Genes: ABO

10. 3-galactosyl-N-acetylglucosaminide 4-alpha-L-fucosyltransferase (GDP-L-fucose), EC 2.4.1.65
   GDP-L-fucose + type I A glycolipid -> fucacgalfucgalacglcgalgluside heparan sulfate + GDP + H+  (Golgi apparatus)
   Genes: FUT5 or FUT6 or FUT3

11. type I H glycolipid to type I B glycolipid conversion, EC 2.4.1.40
   type I H glycolipid + UDP-galactose -> H+ + type I B glycolipid + UDP  (Golgi apparatus)
   Genes: ABO

12. 3-galactosyl-N-acetylglucosaminide 4-alpha-L-fucosyltransferase (GDP-L-fucose), EC 2.4.1.65
   GDP-L-fucose + type I B glycolipid -> fucgalfucgalacglcgalgluside heparan sulfate + GDP + H+  (Golgi apparatus)
   Genes: FUT5 or FUT6 or FUT3

13. 3-galactosyl-N-acetylglucosaminide 4-alpha-L-fucosyltransferase (GDP-L-fucose), EC 2.4.1.65
   GDP-L-fucose + type I H glycolipid -> GDP + glycolipid + H+  (Golgi apparatus)
   Genes: FUT5 or FUT6 or FUT3

14. N-acetyllactosaminide alpha-2,3-sialyltransferase (CMP-N-acetylneuraminate), EC 2.4.3.6
   CMP-N-acetylneuraminate + lc4Cer -> acngalacglcgalgluside heparan sulfate + CMP + H+  (Golgi apparatus)
   Genes: ST3GAL4 or ST3GAL3

15. fucosyltransferase 3 (Lewis blood group) (acngalacglcgalgluside heparan sulfate), EC 2.4.1.-
   acngalacglcgalgluside heparan sulfate + GDP-L-fucose -> GDP + H+ + IV3Neu5Ac,III4Fuc-Lc4Cer  (Golgi apparatus)
   Genes: FUT3

16. UDP-GlcNAc:betaGal beta-1,3-N-acetylglucosaminyltransferase (lc3Cer), EC 2.4.1.-
   lc3Cer + UDP-galactose -> H+ + lactoneotetraosylceramide + UDP  (Golgi apparatus)
   Genes: B3GNT3

17. UDP-GlcNAc:betaGal beta-1,3-N-acetylglucosaminyltransferase (lactoneotetraosylceramide), EC 2.4.1.-
   lactoneotetraosylceramide + UDP-N-acetylglucosamine -> H+ + nLc5Cer + UDP  (Golgi apparatus)
   Genes: B3GNT2

18. UDP-GlcNac:Betagal Beta-1, 3-N-Acetylglucosaminyltransferase 3, Golgi Apparatus, EC 2.4.1.-
   nLc5Cer + UDP-galactose -> H+ + nLc6Cer + UDP  (Golgi apparatus)
   Genes: B3GNT3
   Evidence: PMID 10072769

19. type 1 galactoside alpha-(1,2)-fucosyltransferase (GDP-L-fucose), EC 2.4.1.69
   GDP-L-fucose + nLc6Cer -> GDP + H+ + VI2Fuc-nLc6  (Golgi apparatus)
   Genes: FUT1 or FUT2

20. UDP-N-acetyl-D-galactosamine to acgalfucgalacglcgal14acglcgalgluside... conversion, EC 2.4.1.40
   UDP-N-acetyl-D-galactosamine + VI2Fuc-nLc6 -> acgalfucgalacglcgal14acglcgalgluside heparan sulfate + H+ + UDP  (Golgi apparatus)
   Genes: ABO

21. UDP-GlcNAc:betaGal beta-1,3-N-acetylglucosaminyltransferase, EC 2.4.1.-
   acgalfucgalacglcgal14acglcgalgluside heparan sulfate + UDP-galactose -> galacgalfucgalacglcgal14acglcgalgluside heparan sulfate + H+ + UDP  (Golgi apparatus)
   Genes: B3GNT3

22. type 1 galactoside alpha-(1,2)-fucosyltransferase, EC 2.4.1.69
   galacgalfucgalacglcgal14acglcgalgluside heparan sulfate + GDP-L-fucose -> fucgalacgalfucgalacglcgal14acglcgalgluside heparan sulfate + GDP + H+  (Golgi apparatus)
   Genes: FUT1 or FUT2

23. fucgalacgalfucgalacglcgal14acglcgalglusi... to type IIIAb conversion, EC 2.4.1.40
   fucgalacgalfucgalacglcgal14acglcgalgluside heparan sulfate + UDP-N-acetyl-D-galactosamine -> H+ + type IIIAb + UDP  (Golgi apparatus)
   Genes: ABO

24. UDP-galactose to galfucgalacglcgal14acglcgalglus... conversion, EC 2.4.1.40
   UDP-galactose + VI2Fuc-nLc6 -> galfucgalacglcgal14acglcgalgluside heparan sulfate + H+ + UDP  (Golgi apparatus)
   Genes: ABO

25. fucosyltransferase (GDP-L-fucose), EC 2.4.1.-
   GDP-L-fucose + VI2Fuc-nLc6 -> fucfucgalacglcgal14acglcgalgluside heparan sulfate + GDP + H+  (Golgi apparatus)
   Genes: FUT9

26. fucosyltransferase (fucfucgalacglcgal14acglcgalgluside heparan sulfate), EC 2.4.1.-
   fucfucgalacglcgal14acglcgalgluside heparan sulfate + GDP-L-fucose -> fucfucfucgalacglcgal14acglcgalgluside heparan sulfate + GDP + H+  (Golgi apparatus)
   Genes: FUT9

27. UDP-GlcNAc:betaGal beta-1,3-N-acetylglucosaminyltransferase (nLc6Cer), EC 2.4.1.149
   nLc6Cer + UDP-N-acetylglucosamine -> H+ + nLc7Cer + UDP  (Golgi apparatus)
   Genes: B3GNT2

28. UDP-GlcNAc:betaGal beta-1,3-N-acetylglucosaminyltransferase (nLc7Cer), EC 2.4.1.-
   nLc7Cer + UDP-galactose -> H+ + nLc8Cer + UDP  (Golgi apparatus)
   Genes: B3GNT3

29. fucosyltransferase (GDP-L-fucose), EC 2.4.1.-
   GDP-L-fucose + nLc6Cer -> GDP + H+ + V3Fuc-nLc6Cer  (Golgi apparatus)
   Genes: FUT9

30. fucosyltransferase (GDP-L-fucose), EC 2.4.1.-
   GDP-L-fucose + V3Fuc-nLc6Cer -> fucfuc132galacglcgal14acglcgalgluside heparan sulfate + GDP + H+  (Golgi apparatus)
   Genes: FUT9

31. ST3 beta-galactoside alpha-2,3-sialyltransferase (CMP-N-acetylneuraminate), EC 2.4.3.6
   CMP-N-acetylneuraminate + nLc6Cer -> CMP + H+ + VI3NeuAc-nLc6Cer  (Golgi apparatus)
   Genes: ST3GAL6

32. UDP-GlcNAc:betaGal beta-1,3-N-acetylglucosaminyltransferase (nLc5Cer), EC 2.4.1.-
   nLc5Cer [Golgi apparatus] + UDP-galactose [Golgi apparatus] -> H+ [Golgi apparatus] + nLc6Cer [cytosol] + UDP [Golgi apparatus]
   Genes: B3GNT3

33. type 1 galactoside alpha-(1,2)-fucosyltransferase (GDP-L-fucose), EC 2.4.1.69
   GDP-L-fucose + lactoneotetraosylceramide -> GDP + H+ + type II H glycolipid  (Golgi apparatus)
   Genes: FUT1 or FUT2

34. Alpha- (1, 3)-Fucosyltransferase, EC 2.4.1.152
   GDP-L-fucose + type II H glycolipid -> GDP + H+ + Ley Glycolipid  (Golgi apparatus)
   Genes: FUT9
   Evidence: PMID 10386598

35. type II H glycolipid to galfuc12gal14acglcgalgluside heparan... conversion, EC 2.4.1.40
   type II H glycolipid + UDP-galactose -> galfuc12gal14acglcgalgluside heparan sulfate + H+ + UDP  (Golgi apparatus)
   Genes: ABO

36. type II H glycolipid to acgalfuc12gal14acglcgalgluside heparan... conversion, EC 2.4.1.40
   type II H glycolipid + UDP-N-acetyl-D-galactosamine -> acgalfuc12gal14acglcgalgluside heparan sulfate + H+ + UDP  (Golgi apparatus)
   Genes: ABO

37. UDP-GlcNAc:betaGal beta-1,3-N-acetylglucosaminyltransferase, EC 2.4.1.-
   acgalfuc12gal14acglcgalgluside heparan sulfate + UDP-galactose -> galacgalfuc12gal14acglcgalgluside heparan sulfate + H+ + UDP  (Golgi apparatus)
   Genes: B3GNT3

38. type 1 galactoside alpha-(1,2)-fucosyltransferase, EC 2.4.1.69
   galacgalfuc12gal14acglcgalgluside heparan sulfate + GDP-L-fucose -> GDP + H+ + type III H glycolipid  (Golgi apparatus)
   Genes: FUT1 or FUT2

39. G00058 to G00059 conversion, EC 2.4.1.40
   type III H glycolipid + UDP-N-acetyl-D-galactosamine -> H+ + type III A glycolipid + UDP  (Golgi apparatus)
   Genes: ABO

40. fucosyltransferase (GDP-L-fucose), EC 2.4.1.-
   GDP-L-fucose + type II H glycolipid -> GDP + glycolipid + H+  (Golgi apparatus)
   Genes: FUT9

41. fucosyltransferase (GDP-L-fucose), EC 2.4.1.-
   GDP-L-fucose + lactoneotetraosylceramide -> GDP + H+ + lacto-N-fucopentaosyl-III-ceramide  (Golgi apparatus)
   Genes: FUT9

42. ST3 beta-galactoside alpha-2,3-sialyltransferase (CMP-N-acetylneuraminate), EC 2.4.3.6
   CMP-N-acetylneuraminate + lactoneotetraosylceramide -> CMP + H+ + sialyl-3-paragloboside  (Golgi apparatus)
   Genes: ST3GAL6

43. fucosyltransferase (GDP-L-fucose), EC 2.4.1.-
   GDP-L-fucose + sialyl-3-paragloboside -> GDP + H+ + IV3NeuAc,III3Fuc-nLc4Cer  (Golgi apparatus)
   Genes: FUT9

44. ST8 alpha-N-acetyl-neuraminide alpha-2,8-sialyltransferase (CMP-N-acetylneuraminate), EC 2.4.99.-
   CMP-N-acetylneuraminate + sialyl-3-paragloboside -> 3,8-LD1 + CMP + H+  (Golgi apparatus)
   Genes: ST8SIA5

45. fucosyltransferase (fucgalacglc13galacglcgal14acglcgalgluside heparan sulfate), EC 2.4.1.-
   fucgalacglc13galacglcgal14acglcgalgluside heparan sulfate + GDP-L-fucose -> fucfucgalacglc13galacglcgal14acglcgalgluside heparan sulfate + GDP + H+  (Golgi apparatus)
   Genes: FUT9

46. fucosyltransferase, EC 2.4.1.-
   fucfucgalacglc13galacglcgal14acglcgalgluside heparan sulfate + GDP-L-fucose -> fucfucfucgalacglc13galacglcgal14acglcgalgluside heparan sulfate + GDP + H+  (Golgi apparatus)
   Genes: FUT9

47. UDP-GlcNAc:betaGal beta-1,3-N-acetylglucosaminyltransferase (G00077), EC 2.4.1.-
   G00077 [Golgi apparatus] + UDP-galactose [Golgi apparatus] -> H+ [cytosol] + iso-nLc8Cer [cytosol] + UDP [Golgi apparatus]
   Genes: B3GNT3

Genes: B3GNT3, FUT1, FUT3, FUT9, FUT2, ABO, FUT5, FUT6, B3GNT5, B3GALT5, B3GNT2, ST3GAL4, ST3GAL3, ST3GAL6, ST8SIA5

Subsystem: Blood Group Biosynthesis